GLYOXYLATE-BYPASS, TCA, TCA-GLYOX-BYPASS in Pseudomonas putida KT2440
Subsystem of Generated from BioCyc Pathway/Genome Database (SystemsBioinformatics/pub-data), a genome-scale metabolic model of Pseudomonas putida KT2440. It holds 4 reactions and 5 genes.
The model file names no subsystems; reactions are grouped by the subsystem or pathway that their identifiers have in BiGG, VMH, KEGG or MetaCyc, so a group may be only a fragment of its pathway.

- (S)-malate + NAD+ => oxaloacetate + NADH + H+ in the CCO-CYTOSOL. (S)-malate:NAD+ oxidoreductase (EC 1.1.1.37), encoded by PP_0654. BIOCYC: MALATE-DEH-RXN
- oxaloacetate + acetyl-CoA + H2O => citrate + coenzyme A + H+ in the CCO-CYTOSOL. Citrate oxaloacetate-lyase ((pro-3S)-CH2COO- -> acetyl-CoA) (EC 2.3.3.1, 2.3.3.16), encoded by PP_4194. BIOCYC: CITSYN-RXN
- citrate <=> cis-aconitate + H2O in the CCO-CYTOSOL. citrate hydro-lyase, encoded by (PP_2112) or (PP_2336) or (PP_2339). BIOCYC: ACONITATEDEHYDR-RXN
- cis-aconitate + H2O <=> D-threo-isocitrate in the CCO-CYTOSOL. 2-methylaconitate hydratase, encoded by (PP_2112) or (PP_2336) or (PP_2339). BIOCYC: ACONITATEHYDR-RXN

Genes: PP_0654, PP_4194, PP_2112, PP_2336, PP_2339